A KEGG organism pathway
Organism: Bradyrhizobium pachyrhizi (Prokaryotes > Bacteria > Alphaproteobacteria > Bradyrhizobium) (part 1 of 3)
Derived from the reference map by orthology, which does not show that the pathway is active here.

## Reaction sequence 1
1) Pyruvate <=> (S)-2-Acetolactate. (S)-2-Acetolactate + CO2 <=> 2 Pyruvate (R00226, EC 2.2.1.6). Catalysed by acetolactate synthase I/II/III large subunit: QA639_08560, QA639_08890, QA639_15315, QA639_18370, QA639_30945; acetolactate synthase I/III small subunit: ilvN (QA639_30935).
2) (S)-2-Acetolactate <=> 3-Hydroxy-3-methyl-2-oxobutanoic acid (R05071, EC 1.1.1.86). Catalysed by ketol-acid reductoisomerase: ilvC (QA639_30915).
3) 3-Hydroxy-3-methyl-2-oxobutanoic acid <=> (R)-2,3-Dihydroxy-3-methylbutanoate. (R)-2,3-Dihydroxy-3-methylbutanoate + NADP+ <=> 3-Hydroxy-3-methyl-2-oxobutanoic acid + NADPH + H+ (R04440, EC 1.1.1.86). Catalysed by ketol-acid reductoisomerase: ilvC.
* Alternative to steps 2-3: (S)-2-Acetolactate => (R)-2,3-Dihydroxy-3-methylbutanoate. (R)-2,3-Dihydroxy-3-methylbutanoate + NADP+ <=> (S)-2-Acetolactate + NADPH + H+ (R04439, EC 1.1.1.86). Catalysed by ketol-acid reductoisomerase: ilvC.
4) (R)-2,3-Dihydroxy-3-methylbutanoate <=> 3-Methyl-2-oxobutanoic acid. (R)-2,3-Dihydroxy-3-methylbutanoate <=> 3-Methyl-2-oxobutanoic acid + H2O (R04441, EC 4.2.1.9). Catalysed by dihydroxy-acid dehydratase: ilvD (QA639_16655), ilvD (QA639_21990).
5) 3-Methyl-2-oxobutanoic acid <=> L-Valine. L-Valine + 2-Oxoglutarate <=> 3-Methyl-2-oxobutanoic acid + L-Glutamate (R01214, EC 2.6.1.42). Catalysed by branched-chain amino acid aminotransferase: QA639_07650.
6) New starting compound: 2-Oxobutanoate <=> (S)-2-Aceto-2-hydroxybutanoate. Pyruvate + 2-Oxobutanoate <=> (S)-2-Aceto-2-hydroxybutanoate + CO2 (R08648, EC 2.2.1.6). Catalysed by acetolactate synthase I/II/III large subunit: QA639_08560, QA639_08890, QA639_15315, QA639_18370, QA639_30945; acetolactate synthase I/III small subunit: ilvN.
7) (S)-2-Aceto-2-hydroxybutanoate <=> (R)-3-Hydroxy-3-methyl-2-oxopentanoate (R05069, EC 1.1.1.86). Catalysed by ketol-acid reductoisomerase: ilvC.
8) (R)-3-Hydroxy-3-methyl-2-oxopentanoate <=> (R)-2,3-Dihydroxy-3-methylpentanoate. (R)-2,3-Dihydroxy-3-methylpentanoate + NADP+ <=> (R)-3-Hydroxy-3-methyl-2-oxopentanoate + NADPH + H+ (R05068, EC 1.1.1.86). Catalysed by ketol-acid reductoisomerase: ilvC.
9) (R)-2,3-Dihydroxy-3-methylpentanoate <=> (S)-3-Methyl-2-oxopentanoic acid. (R)-2,3-Dihydroxy-3-methylpentanoate <=> (S)-3-Methyl-2-oxopentanoic acid + H2O (R05070, EC 4.2.1.9). Catalysed by dihydroxy-acid dehydratase: ilvD.
10) (S)-3-Methyl-2-oxopentanoic acid <=> L-Isoleucine. L-Isoleucine + 2-Oxoglutarate <=> (S)-3-Methyl-2-oxopentanoic acid + L-Glutamate (R02199, EC 2.6.1.42). Catalysed by branched-chain amino acid aminotransferase: QA639_07650.

## Reaction sequence 2
1) 5-Phospho-alpha-D-ribose 1-diphosphate <=> 1-(5-Phospho-D-ribosyl)-ATP. 1-(5-Phospho-D-ribosyl)-ATP + Diphosphate <=> ATP + 5-Phospho-alpha-D-ribose 1-diphosphate (R01071, EC 2.4.2.17). Catalysed by ATP phosphoribosyltransferase: hisG (QA639_07350); ATP phosphoribosyltransferase regulatory subunit: QA639_07355.
2) 1-(5-Phospho-D-ribosyl)-ATP <=> Phosphoribosyl-AMP. 1-(5-Phospho-D-ribosyl)-ATP + H2O <=> Phosphoribosyl-AMP + Diphosphate (R04035, EC 3.6.1.31). Catalysed by phosphoribosyl-ATP pyrophosphohydrolase: QA639_00930, hisE (QA639_38005).
3) Phosphoribosyl-AMP <=> 5-(5-Phospho-D-ribosylaminoformimino)-1-(5-phosphoribosyl)-imidazole-4-carboxamide. Phosphoribosyl-AMP + H2O <=> 5-(5-Phospho-D-ribosylaminoformimino)-1-(5-phosphoribosyl)-imidazole-4-carboxamide (R04037, EC 3.5.4.19). Catalysed by phosphoribosyl-AMP cyclohydrolase: hisI (QA639_26855).
4) 5-(5-Phospho-D-ribosylaminoformimino)-1-(5-phosphoribosyl)-imidazole-4-carboxamide <=> N-(5'-Phospho-D-1'-ribulosylformimino)-5-amino-1-(5''-phospho-D-ribosyl)-4-imidazolecarboxamide (R04640, EC 5.3.1.16). Catalysed by phosphoribosylformimino-5-aminoimidazole carboxamide ribotide isomerase: hisA (QA639_00940).
5) N-(5'-Phospho-D-1'-ribulosylformimino)-5-amino-1-(5''-phospho-D-ribosyl)-4-imidazolecarboxamide <=> D-erythro-1-(Imidazol-4-yl)glycerol 3-phosphate. N-(5'-Phospho-D-1'-ribulosylformimino)-5-amino-1-(5''-phospho-D-ribosyl)-4-imidazolecarboxamide + L-Glutamine <=> D-erythro-1-(Imidazol-4-yl)glycerol 3-phosphate + 1-(5'-Phosphoribosyl)-5-amino-4-imidazolecarboxamide + L-Glutamate (R04558, EC 4.3.2.10). Catalysed by imidazole glycerol-phosphate synthase subunit HisF: hisF (QA639_00935); imidazole glycerol-phosphate synthase subunit HisH: hisH (QA639_00945).
6) D-erythro-1-(Imidazol-4-yl)glycerol 3-phosphate <=> 3-(Imidazol-4-yl)-2-oxopropyl phosphate. D-erythro-1-(Imidazol-4-yl)glycerol 3-phosphate <=> 3-(Imidazol-4-yl)-2-oxopropyl phosphate + H2O (R03457, EC 4.2.1.19). Catalysed by imidazoleglycerol-phosphate dehydratase: hisB (QA639_00955).
7) 3-(Imidazol-4-yl)-2-oxopropyl phosphate <=> L-Histidinol phosphate. L-Histidinol phosphate + 2-Oxoglutarate <=> 3-(Imidazol-4-yl)-2-oxopropyl phosphate + L-Glutamate (R03243, EC 2.6.1.9). Catalysed by histidinol-phosphate aminotransferase: hisC (QA639_05520), hisC (QA639_08770), hisC (QA639_34080).
8) L-Histidinol phosphate <=> L-Histidinol. L-Histidinol phosphate + H2O <=> L-Histidinol + Orthophosphate (R03013, EC 3.1.3.15). Catalysed by histidinol-phosphatase: hisN (QA639_36445).
9) L-Histidinol <=> L-Histidinal. L-Histidinol + NAD+ <=> L-Histidinal + NADH + H+ (R03012, EC 1.1.1.23). Catalysed by histidinol dehydrogenase: hisD (QA639_04575).
10) L-Histidinal <=> L-Histidine. L-Histidinal + H2O + NAD+ <=> L-Histidine + NADH + H+ (R01163, EC 1.1.1.23). Catalysed by histidinol dehydrogenase: hisD.

## Reaction sequence 3
1) Phosphoenolpyruvate + D-Erythrose 4-phosphate <=> 2-Dehydro-3-deoxy-D-arabino-heptonate 7-phosphate. Phosphoenolpyruvate + D-Erythrose 4-phosphate + H2O <=> 2-Dehydro-3-deoxy-D-arabino-heptonate 7-phosphate + Orthophosphate (R01826, EC 2.5.1.54). Catalysed by 3-deoxy-7-phosphoheptulonate synthase: QA639_18195, QA639_20845.
2) 2-Dehydro-3-deoxy-D-arabino-heptonate 7-phosphate <=> 3-Dehydroquinate. 2-Dehydro-3-deoxy-D-arabino-heptonate 7-phosphate <=> 3-Dehydroquinate + Orthophosphate (R03083, EC 4.2.3.4). Catalysed by 3-dehydroquinate synthase: aroB (QA639_40750).
3) 3-Dehydroquinate <=> 3-Dehydroshikimate. 3-Dehydroquinate <=> 3-Dehydroshikimate + H2O (R03084, EC 4.2.1.10). Catalysed by 3-dehydroquinate dehydratase II: aroQ (QA639_20440).
4) 3-Dehydroshikimate <=> Shikimate. Shikimate + NADP+ <=> 3-Dehydroshikimate + NADPH + H+ (R02413, EC 1.1.1.25). Catalysed by shikimate dehydrogenase: QA639_36350.
5) Shikimate <=> Shikimate 3-phosphate. ATP + Shikimate <=> ADP + Shikimate 3-phosphate (R02412, EC 2.7.1.71). Catalysed by shikimate kinase: QA639_40755.
6) Shikimate 3-phosphate <=> 5-O-(1-Carboxyvinyl)-3-phosphoshikimate. Phosphoenolpyruvate + Shikimate 3-phosphate <=> Orthophosphate + 5-O-(1-Carboxyvinyl)-3-phosphoshikimate (R03460, EC 2.5.1.19). Catalysed by 3-phosphoshikimate 1-carboxyvinyltransferase: aroA (QA639_00485).
7) 5-O-(1-Carboxyvinyl)-3-phosphoshikimate <=> Chorismate. 5-O-(1-Carboxyvinyl)-3-phosphoshikimate <=> Chorismate + Orthophosphate (R01714, EC 4.2.3.5). Catalysed by chorismate synthase: aroC (QA639_12275).

## Reaction sequence 4
1) Chorismate <=> Anthranilate. Chorismate + Ammonia <=> Anthranilate + Pyruvate + H2O (R00985, EC 4.1.3.27). Catalysed by anthranilate synthase: QA639_11245. Alternatively: Chorismate + L-Glutamine <=> Anthranilate + Pyruvate + L-Glutamate (R00986, EC 4.1.3.27). Catalysed by anthranilate synthase: QA639_11245.
2) Anthranilate <=> N-(5-Phospho-D-ribosyl)anthranilate. N-(5-Phospho-D-ribosyl)anthranilate + Diphosphate <=> Anthranilate + 5-Phospho-alpha-D-ribose 1-diphosphate (R01073, EC 2.4.2.18). Catalysed by anthranilate phosphoribosyltransferase: trpD (QA639_23635), trpD (QA639_33950).
3) N-(5-Phospho-D-ribosyl)anthranilate <=> 1-(2-Carboxyphenylamino)-1-deoxy-D-ribulose 5-phosphate (R03509, EC 5.3.1.24). Catalysed by phosphoribosylanthranilate isomerase: QA639_00455.
4) 1-(2-Carboxyphenylamino)-1-deoxy-D-ribulose 5-phosphate <=> Indoleglycerol phosphate. 1-(2-Carboxyphenylamino)-1-deoxy-D-ribulose 5-phosphate <=> Indoleglycerol phosphate + CO2 + H2O (R03508, EC 4.1.1.48). Catalysed by indole-3-glycerol phosphate synthase: trpC (QA639_23640), trpC (QA639_33955).
5) Indoleglycerol phosphate <=> L-Tryptophan. L-Serine + Indoleglycerol phosphate <=> L-Tryptophan + D-Glyceraldehyde 3-phosphate + H2O (R02722, EC 4.2.1.20). Catalysed by tryptophan synthase alpha chain: trpA (QA639_00445); tryptophan synthase beta chain: trpB (QA639_00450).

## Reaction sequence 5
1) Acetyl-CoA + Oxaloacetate <=> Citrate. Citrate + CoA <=> Acetyl-CoA + H2O + Oxaloacetate (R00351, EC 2.3.3.1). Catalysed by citrate synthase: gltA (QA639_23770), QA639_40720, QA639_40725.
2) Citrate <=> cis-Aconitate. Citrate <=> cis-Aconitate + H2O (R01325, EC 4.2.1.3). Catalysed by aconitate hydratase: acnA (QA639_02040).
3) cis-Aconitate <=> Isocitrate. Isocitrate <=> cis-Aconitate + H2O (R01900, EC 4.2.1.3). Catalysed by aconitate hydratase: acnA.
4) Isocitrate <=> Glyoxylate. Isocitrate <=> Succinate + Glyoxylate (R00479, EC 4.1.3.1). Catalysed by isocitrate/methylisocitrate lyase: QA639_11720.
5) Acetyl-CoA + Glyoxylate <=> (S)-Malate. (S)-Malate + CoA <=> Acetyl-CoA + H2O + Glyoxylate (R00472, EC 2.3.3.9). Catalysed by malate synthase: QA639_38305.
6) (S)-Malate <=> Oxaloacetate. (S)-Malate + NAD+ <=> Oxaloacetate + NADH + H+ (R00342, EC 1.1.1.37). Catalysed by malate dehydrogenase: mdh (QA639_02085).

## Reaction sequence 6
1) L-Aspartate <=> 4-Phospho-L-aspartate. ATP + L-Aspartate <=> ADP + 4-Phospho-L-aspartate (R00480, EC 2.7.2.4). Catalysed by aspartate kinase: QA639_27055, QA639_40945.
2) 4-Phospho-L-aspartate <=> L-Aspartate 4-semialdehyde. L-Aspartate 4-semialdehyde + Orthophosphate + NADP+ <=> 4-Phospho-L-aspartate + NADPH + H+ (R02291, EC 1.2.1.11). Catalysed by aspartate-semialdehyde dehydrogenase: QA639_01860, QA639_22300.
3) L-Aspartate 4-semialdehyde <=> L-Homoserine. L-Homoserine + NAD+ <=> L-Aspartate 4-semialdehyde + NADH + H+ (R01773, EC 1.1.1.3). Catalysed by homoserine dehydrogenase: QA639_20755. Alternatively: L-Homoserine + NADP+ <=> L-Aspartate 4-semialdehyde + NADPH + H+ (R01775, EC 1.1.1.3). Catalysed by homoserine dehydrogenase: QA639_20755.
4) L-Homoserine <=> O-Phospho-L-homoserine. ATP + L-Homoserine <=> ADP + O-Phospho-L-homoserine (R01771, EC 2.7.1.39). Catalysed by homoserine kinase type II: QA639_38050.
5) O-Phospho-L-homoserine <=> L-Threonine. O-Phospho-L-homoserine + H2O <=> L-Threonine + Orthophosphate (R01466, EC 4.2.3.1). Catalysed by threonine synthase: QA639_02360, thrC (QA639_04425), QA639_23495.

## Reaction sequence 7
1) D-Glucose 1-phosphate <=> ADP-glucose. ATP + D-Glucose 1-phosphate <=> Diphosphate + ADP-glucose (R00948, EC 2.7.7.27). Catalysed by glucose-1-phosphate adenylyltransferase: glgC (QA639_11845).
2) ADP-glucose <=> Amylose. ADP-glucose + Amylose <=> ADP + Amylose (R02421, EC 2.4.1.21). Catalysed by starch synthase: glgA (QA639_11840), glgA (QA639_14445).
3) Amylose <=> Starch (R02110, EC 2.4.1.18). Catalysed by 1,4-alpha-glucan branching enzyme: glgB (QA639_32130).
4) Starch <=> Maltodextrin. Starch + n H2O <=> (n+1) Maltodextrin (R11261, EC 3.2.1.68). Catalysed by isoamylase: glgX (QA639_03830), glgX (QA639_32135).
5) Maltodextrin <=> 1-alpha-D-[(1->4)-alpha-D-Glucosyl](n-1)-alpha-D-glucopyranoside (R01824, EC 5.4.99.15). Catalysed by (1->4)-alpha-D-glucan 1-alpha-D-glucosylmutase: treY (QA639_32145).
6) 1-alpha-D-[(1->4)-alpha-D-Glucosyl](n-1)-alpha-D-glucopyranoside <=> alpha,alpha-Trehalose. 1-alpha-D-[(1->4)-alpha-D-Glucosyl](n-1)-alpha-D-glucopyranoside + H2O <=> alpha,alpha-Trehalose + Maltodextrin (R11256, EC 3.2.1.141). Catalysed by maltooligosyltrehalose trehalohydrolase: treZ (QA639_32140).

## Reaction sequence 8
1) L-Valine <=> 3-Methyl-2-oxobutanoic acid. Reaction R01214 (QA639_07650), as in step 5 of reaction sequence 1.
2) 3-Methyl-2-oxobutanoic acid <=> 2-Dehydropantoate. 5,10-Methylenetetrahydrofolate + 3-Methyl-2-oxobutanoic acid + H2O <=> Tetrahydrofolate + 2-Dehydropantoate (R01226, EC 2.1.2.11). Catalysed by 3-methyl-2-oxobutanoate hydroxymethyltransferase: panB (QA639_19450).
3) 2-Dehydropantoate <=> (R)-Pantoate. (R)-Pantoate + NADP+ <=> 2-Dehydropantoate + NADPH + H+ (R02472, EC 1.1.1.169). Catalysed by 2-dehydropantoate 2-reductase: panE (QA639_01305), QA639_16620, QA639_17500, QA639_27315, QA639_30785, QA639_39080, QA639_40210, QA639_40430.
4) New starting compound: L-Aspartate <=> beta-Alanine. L-Aspartate <=> beta-Alanine + CO2 (R00489, EC 4.1.1.11). Catalysed by aspartate 1-decarboxylase: QA639_20225.
5) (R)-Pantoate + beta-Alanine <=> Pantothenate. ATP + (R)-Pantoate + beta-Alanine <=> AMP + Diphosphate + Pantothenate (R02473, EC 6.3.2.1). Catalysed by pantoate--beta-alanine ligase: panC (QA639_25265).

## Reaction sequence 9
1) 3-Methyl-2-oxobutanoic acid + Acetyl-CoA <=> alpha-Isopropylmalate. alpha-Isopropylmalate + CoA <=> Acetyl-CoA + 3-Methyl-2-oxobutanoic acid + H2O (R01213, EC 2.3.3.13). Catalysed by 2-isopropylmalate synthase: cimA (QA639_18230), QA639_30695.
2) alpha-Isopropylmalate <=> (2R,3S)-3-Isopropylmalate. alpha-Isopropylmalate <=> 2-Isopropylmaleate + H2O (R03968, EC 4.2.1.33). Catalysed by 3-isopropylmalate/(R)-2-methylmalate dehydratase large subunit: leuC (QA639_01925), leuC (QA639_10635), QA639_17810; 3-isopropylmalate/(R)-2-methylmalate dehydratase small subunit: leuD (QA639_01885), leuD (QA639_10640), QA639_17805. Then: (2R,3S)-3-Isopropylmalate <=> 2-Isopropylmaleate + H2O (R04001, EC 4.2.1.33). Catalysed by 3-isopropylmalate/(R)-2-methylmalate dehydratase large subunit: leuC, QA639_17810; 3-isopropylmalate/(R)-2-methylmalate dehydratase small subunit: leuD, QA639_17805.
3) (2R,3S)-3-Isopropylmalate => 4-Methyl-2-oxopentanoate. (2R,3S)-3-Isopropylmalate + NAD+ <=> (2S)-2-Isopropyl-3-oxosuccinate + NADH + H+ (R04426, EC 1.1.1.85). Catalysed by 3-isopropylmalate dehydrogenase: leuB (QA639_01845), leuB (QA639_10645), QA639_14485. Then: 4-Methyl-2-oxopentanoate + CO2 <=> (2S)-2-Isopropyl-3-oxosuccinate (R01652). Non-enzymatic.

## Reaction sequence 10
1) D-Glucose 1-phosphate <=> dTDP-glucose. dTTP + D-Glucose 1-phosphate <=> Diphosphate + dTDP-glucose (R02328, EC 2.7.7.24). Catalysed by glucose-1-phosphate thymidylyltransferase: rfbA (QA639_16250).
2) dTDP-glucose <=> dTDP-4-oxo-6-deoxy-D-glucose. dTDP-glucose <=> dTDP-4-oxo-6-deoxy-D-glucose + H2O (R06513, EC 4.2.1.46). Catalysed by dTDP-glucose 4,6-dehydratase: rfbB (QA639_16245).
3) dTDP-4-oxo-6-deoxy-D-glucose <=> dTDP-4-dehydro-beta-L-rhamnose (R06514, EC 5.1.3.13). Catalysed by dTDP-4-dehydrorhamnose 3,5-epimerase: rfbC (QA639_10040), rfbC (QA639_16255).
4) dTDP-4-dehydro-beta-L-rhamnose <=> dTDP-L-rhamnose. dTDP-L-rhamnose + NADP+ <=> dTDP-4-dehydro-beta-L-rhamnose + NADPH + H+ (R02777, EC 1.1.1.133). Catalysed by dTDP-4-dehydrorhamnose reductase: rfbD (QA639_16260).

## Reaction sequence 11
1) L-Serine <=> O-Acetyl-L-serine. L-Serine + Acetyl-CoA <=> O-Acetyl-L-serine + CoA (R00586, EC 2.3.1.30). Catalysed by serine O-acetyltransferase: QA639_10240, cysE (QA639_27195), QA639_36655.
2) O-Acetyl-L-serine + Hydrogen sulfide <=> L-Cysteine. O-Acetyl-L-serine + Hydrogen sulfide <=> L-Cysteine + Acetate (R00897, EC 2.5.1.47). Catalysed by cysteine synthase: cysK (QA639_22335), QA639_23265.

## Reaction sequence 12 (genes listed for only part of it)
1) D-Ribulose 1,5-bisphosphate <=> 2-Phosphoglycolate + 3-Phospho-D-glycerate. D-Ribulose 1,5-bisphosphate + Oxygen <=> 3-Phospho-D-glycerate + 2-Phosphoglycolate (R03140, EC 4.1.1.39). Catalysed by ribulose-bisphosphate carboxylase large chain: QA639_16800; ribulose-bisphosphate carboxylase small chain: QA639_16805.
2) 2-Phosphoglycolate <=> Glycolate. 2-Phosphoglycolate + H2O <=> Glycolate + Orthophosphate (R01334, EC 3.1.3.18). Catalysed by phosphoglycolate phosphatase: QA639_18155, QA639_31725.
3) Glycolate + Oxygen <=> Glyoxylate + Hydrogen peroxide (R00475, EC 1.1.3.15). Catalysed by glycolate dehydrogenase FAD-linked subunit: QA639_07195; glycolate dehydrogenase FAD-binding subunit: QA639_07220; glycolate dehydrogenase iron-sulfur subunit: glcF (QA639_07225).
4) Hydrogen peroxide <=> Oxygen. 2 Hydrogen peroxide <=> Oxygen + 2 H2O (R00009, EC 1.11.1.6). Catalysed by catalase: QA639_10405.
5) From the product of step 3: Glyoxylate + L-Glutamate <=> 2-Oxoglutarate + Glycine. Glycine + 2-Oxoglutarate <=> Glyoxylate + L-Glutamate (R00372, EC 2.6.1.44, 2.6.1.-). Catalysed by alanine-glyoxylate transaminase / serine-glyoxylate transaminase / serine-pyruvate transaminase: QA639_02470, QA639_29715, QA639_29725; 2-aminoadipate transaminase: QA639_12180.
* Alternative to step 5: Glyoxylate => Glycine. L-Alanine + Glyoxylate <=> Pyruvate + Glycine (R00369, EC 2.6.1.44, 2.6.1.-). Catalysed by alanine-glyoxylate transaminase / serine-glyoxylate transaminase / serine-pyruvate transaminase: QA639_02470, QA639_29715, QA639_29725; 2-aminoadipate transaminase: QA639_12180.
6) Glycine <=> L-Serine. 5,10-Methylenetetrahydrofolate + Glycine + H2O <=> Tetrahydrofolate + L-Serine (R00945, EC 2.1.2.1). Catalysed by glycine hydroxymethyltransferase: glyA (QA639_23705), glyA (QA639_24615).
7) L-Serine + Glyoxylate <=> Hydroxypyruvate + Glycine (R00588, EC 2.6.1.45). Catalysed by alanine-glyoxylate transaminase / serine-glyoxylate transaminase / serine-pyruvate transaminase: QA639_02470, QA639_29715, QA639_29725.
8) Hydroxypyruvate <=> D-Glycerate. D-Glycerate + NAD+ <=> Hydroxypyruvate + NADH + H+ (R01388, EC 1.1.1.26, 1.1.1.81). Catalysed by glyoxylate reductase: QA639_00305; glyoxylate/hydroxypyruvate reductase: QA639_36760. Alternatively: D-Glycerate + NADP+ <=> Hydroxypyruvate + NADPH + H+ (R01392, EC 1.1.1.79, 1.1.1.81). Catalysed by glyoxylate/hydroxypyruvate reductase: QA639_36760.
9) D-Glycerate <=> 3-Phospho-D-glycerate. Reaction R01514. No gene is listed for this step.
10) From the product of step 7: Glycine <=> Ammonia. Glycine + Tetrahydrofolate + NAD+ <=> 5,10-Methylenetetrahydrofolate + Ammonia + CO2 + NADH + H+ (R01221, EC 1.4.1.27). Catalysed by glycine cleavage system P protein (glycine dehydrogenase): gcvP (QA639_28035); dihydrolipoyl dehydrogenase: lpdA (QA639_02120), lpdA (QA639_23500); glycine cleavage system T protein (aminomethyltransferase): gcvT (QA639_28025); glycine cleavage system H protein: gcvH (QA639_28030).

## Reaction sequence 13 (genes listed for only part of it)
1) L-Glutamate <=> L-Glutamyl-tRNA(Glu). tRNA(Glu) + L-Glutamate + ATP <=> L-Glutamyl-tRNA(Glu) + Diphosphate + AMP (R05578, EC 6.1.1.17). Catalysed by glutamyl-tRNA synthetase: gltX (QA639_23765).
2) L-Glutamyl-tRNA(Glu) <=> (S)-4-Amino-5-oxopentanoate. Reaction R04109. No gene is listed for this step.
3) (S)-4-Amino-5-oxopentanoate <=> 5-Aminolevulinate. 5-Aminolevulinate <=> (S)-4-Amino-5-oxopentanoate (R02272, EC 5.4.3.8). Catalysed by glutamate-1-semialdehyde 2,1-aminomutase: QA639_17300, QA639_31550.
4) 5-Aminolevulinate <=> Porphobilinogen. 2 5-Aminolevulinate <=> Porphobilinogen + 2 H2O (R00036, EC 4.2.1.24). Catalysed by porphobilinogen synthase: hemB (QA639_24690).
5) Porphobilinogen <=> Hydroxymethylbilane. 4 Porphobilinogen + H2O <=> Hydroxymethylbilane + 4 Ammonia (R00084, EC 2.5.1.61). Catalysed by hydroxymethylbilane synthase: hemC (QA639_12020).
6) Hydroxymethylbilane <=> Uroporphyrinogen III. Hydroxymethylbilane <=> Uroporphyrinogen III + H2O (R03165, EC 4.2.1.75). Catalysed by uroporphyrinogen-III synthase: QA639_01415, QA639_29355.
7) Uroporphyrinogen III <=> Coproporphyrinogen III. Uroporphyrinogen III <=> Coproporphyrinogen III + 4 CO2 (R03197, EC 4.1.1.37). Catalysed by uroporphyrinogen decarboxylase: hemE (QA639_10830).
8) Coproporphyrinogen III <=> Protoporphyrinogen IX. Coproporphyrinogen III + Oxygen <=> Protoporphyrinogen IX + 2 CO2 + 2 H2O (R03220, EC 1.3.3.3). Catalysed by coproporphyrinogen III oxidase: hemF (QA639_11205). Alternatively: Coproporphyrinogen III + 2 S-Adenosyl-L-methionine <=> Protoporphyrinogen IX + 2 CO2 + 2 L-Methionine + 2 5'-Deoxyadenosine (R06895, EC 1.3.98.3). Catalysed by oxygen-independent coproporphyrinogen III oxidase: hemN (QA639_33870), hemN (QA639_34120), hemN (QA639_37310).
9) Protoporphyrinogen IX => Protoporphyrin. Protoporphyrinogen IX + 3 Acceptor <=> Protoporphyrin + 3 Reduced acceptor (R12605, EC 1.3.99.-). Catalysed by protoporphyrinogen IX oxidase: hemJ (QA639_01025).
10) Protoporphyrin <=> Heme. Protoporphyrin + Fe2+ <=> Heme + 2 H+ (R00310, EC 4.98.1.1). Catalysed by protoporphyrin/coproporphyrin ferrochelatase: hemH (QA639_36535).

## Reaction sequence 14 (genes listed for only part of it)
1) GTP <=> 2,5-Diamino-6-(5-phospho-D-ribosylamino)pyrimidin-4(3H)-one. GTP + 4 H2O <=> Formate + 2,5-Diamino-6-(5-phospho-D-ribosylamino)pyrimidin-4(3H)-one + 2 Orthophosphate (R00425, EC 3.5.4.25). Catalysed by 3,4-dihydroxy 2-butanone 4-phosphate synthase / GTP cyclohydrolase II: ribB (QA639_12195).
2) 2,5-Diamino-6-(5-phospho-D-ribosylamino)pyrimidin-4(3H)-one <=> 5-Amino-6-(5'-phosphoribosylamino)uracil. 2,5-Diamino-6-(5-phospho-D-ribosylamino)pyrimidin-4(3H)-one + H2O <=> 5-Amino-6-(5'-phosphoribosylamino)uracil + Ammonia (R03459, EC 3.5.4.26). Catalysed by diaminohydroxyphosphoribosylaminopyrimidine deaminase / 5-amino-6-(5-phosphoribosylamino)uracil reductase: ribD (QA639_24605).
3) 5-Amino-6-(5'-phosphoribosylamino)uracil <=> 5-Amino-6-(5'-phospho-D-ribitylamino)uracil. 5-Amino-6-(5'-phospho-D-ribitylamino)uracil + NADP+ <=> 5-Amino-6-(5'-phosphoribosylamino)uracil + NADPH + H+ (R03458, EC 1.1.1.193). Catalysed by diaminohydroxyphosphoribosylaminopyrimidine deaminase / 5-amino-6-(5-phosphoribosylamino)uracil reductase: ribD.
4) 5-Amino-6-(5'-phospho-D-ribitylamino)uracil <=> 5-Amino-6-(1-D-ribitylamino)uracil. Reaction R07280. No gene is listed for this step.
5) New starting compound: D-Ribulose 5-phosphate <=> L-3,4-Dihydroxybutan-2-one 4-phosphate. D-Ribulose 5-phosphate <=> L-3,4-Dihydroxybutan-2-one 4-phosphate + Formate (R07281, EC 4.1.99.12). Catalysed by 3,4-dihydroxy 2-butanone 4-phosphate synthase / GTP cyclohydrolase II: ribB.
6) 5-Amino-6-(1-D-ribitylamino)uracil + L-3,4-Dihydroxybutan-2-one 4-phosphate <=> 6,7-Dimethyl-8-(D-ribityl)lumazine. 5-Amino-6-(1-D-ribitylamino)uracil + L-3,4-Dihydroxybutan-2-one 4-phosphate <=> 6,7-Dimethyl-8-(D-ribityl)lumazine + 2 H2O + Orthophosphate (R04457, EC 2.5.1.78). Catalysed by 6,7-dimethyl-8-ribityllumazine synthase: QA639_07680, ribH (QA639_24595).
7) 6,7-Dimethyl-8-(D-ribityl)lumazine <=> Riboflavin. 2 6,7-Dimethyl-8-(D-ribityl)lumazine <=> Riboflavin + 5-Amino-6-(1-D-ribitylamino)uracil (R00066, EC 2.5.1.9). Catalysed by riboflavin synthase: QA639_24600.
8) Riboflavin <=> FMN. ATP + Riboflavin <=> ADP + FMN (R00549, EC 2.7.1.26). Catalysed by riboflavin kinase / FMN adenylyltransferase: QA639_07550, QA639_18060.
9) FMN <=> FAD. ATP + FMN <=> Diphosphate + FAD (R00161, EC 2.7.7.2). Catalysed by riboflavin kinase / FMN adenylyltransferase: QA639_07550, QA639_18060.

## Reaction sequence 15 (genes listed for only part of it)
1) D-Glyceraldehyde 3-phosphate + Pyruvate <=> 1-Deoxy-D-xylulose 5-phosphate. Pyruvate + D-Glyceraldehyde 3-phosphate <=> 1-Deoxy-D-xylulose 5-phosphate + CO2 (R05636, EC 2.2.1.7). Catalysed by 1-deoxy-D-xylulose-5-phosphate synthase: dxs (QA639_12320).
2) 1-Deoxy-D-xylulose 5-phosphate <=> 2-C-Methyl-D-erythritol 4-phosphate. 2-C-Methyl-D-erythritol 4-phosphate + NADP+ <=> 1-Deoxy-D-xylulose 5-phosphate + NADPH + H+ (R05688, EC 1.1.1.267). Catalysed by 1-deoxy-D-xylulose-5-phosphate reductoisomerase: dxr (QA639_23825).
3) 2-C-Methyl-D-erythritol 4-phosphate <=> 4-(Cytidine 5'-diphospho)-2-C-methyl-D-erythritol. 2-C-Methyl-D-erythritol 4-phosphate + CTP <=> 4-(Cytidine 5'-diphospho)-2-C-methyl-D-erythritol + Diphosphate (R05633, EC 2.7.7.60). Catalysed by 2-C-methyl-D-erythritol 4-phosphate cytidylyltransferase / 2-C-methyl-D-erythritol 2,4-cyclodiphosphate synthase: QA639_23155.
4) 4-(Cytidine 5'-diphospho)-2-C-methyl-D-erythritol <=> 2-Phospho-4-(cytidine 5'-diphospho)-2-C-methyl-D-erythritol. 4-(Cytidine 5'-diphospho)-2-C-methyl-D-erythritol + ATP <=> 2-Phospho-4-(cytidine 5'-diphospho)-2-C-methyl-D-erythritol + ADP (R05634, EC 2.7.1.148). Catalysed by 4-diphosphocytidyl-2-C-methyl-D-erythritol kinase: QA639_11410.
5) 2-Phospho-4-(cytidine 5'-diphospho)-2-C-methyl-D-erythritol <=> 2-C-Methyl-D-erythritol 2,4-cyclodiphosphate. 2-Phospho-4-(cytidine 5'-diphospho)-2-C-methyl-D-erythritol <=> 2-C-Methyl-D-erythritol 2,4-cyclodiphosphate + CMP (R05637, EC 4.6.1.12). Catalysed by 2-C-methyl-D-erythritol 4-phosphate cytidylyltransferase / 2-C-methyl-D-erythritol 2,4-cyclodiphosphate synthase: QA639_23155.
6) 2-C-Methyl-D-erythritol 2,4-cyclodiphosphate <=> 1-Hydroxy-2-methyl-2-butenyl 4-diphosphate. 2-C-Methyl-D-erythritol 2,4-cyclodiphosphate + 2 Reduced ferredoxin <=> 1-Hydroxy-2-methyl-2-butenyl 4-diphosphate + H2O + 2 Oxidized ferredoxin (R08689, EC 1.17.7.1). Catalysed by (E)-4-hydroxy-3-methylbut-2-enyl-diphosphate synthase: ispG (QA639_41110). Alternatively: 1-Hydroxy-2-methyl-2-butenyl 4-diphosphate + H2O + Oxidized flavodoxin <=> 2-C-Methyl-D-erythritol 2,4-cyclodiphosphate + Reduced flavodoxin (R10859, EC 1.17.7.3). Catalysed by (E)-4-hydroxy-3-methylbut-2-enyl-diphosphate synthase: ispG.
7) 1-Hydroxy-2-methyl-2-butenyl 4-diphosphate <=> Isopentenyl diphosphate. 1-Hydroxy-2-methyl-2-butenyl 4-diphosphate + 2 Reduced ferredoxin + 2 H+ <=> Isopentenyl diphosphate + 2 Oxidized ferredoxin + H2O (R05884, EC 1.17.7.4). Catalysed by 4-hydroxy-3-methylbut-2-en-1-yl diphosphate reductase: ispH (QA639_15505), ispH (QA639_38055).
8) Isopentenyl diphosphate <=> Dimethylallyl diphosphate. Reaction R01123. No gene is listed for this step.

## Reaction sequence 16 (genes listed for only part of it)
1) L-Aspartate <=> 4-Phospho-L-aspartate. Reaction R00480 (QA639_27055, QA639_40945), as in step 1 of reaction sequence 6.
2) 4-Phospho-L-aspartate <=> L-Aspartate 4-semialdehyde. Reaction R02291 (QA639_01860, QA639_22300), as in step 2 of reaction sequence 6.
3) L-Aspartate 4-semialdehyde <=> (2S,4S)-4-Hydroxy-2,3,4,5-tetrahydrodipicolinate. L-Aspartate 4-semialdehyde + Pyruvate <=> (2S,4S)-4-Hydroxy-2,3,4,5-tetrahydrodipicolinate + H2O (R10147, EC 4.3.3.7). Catalysed by 4-hydroxy-tetrahydrodipicolinate synthase: QA639_07755, QA639_08575, QA639_20810, dapA (QA639_24845), QA639_25830, dapA (QA639_32220).
4) (2S,4S)-4-Hydroxy-2,3,4,5-tetrahydrodipicolinate <=> 2,3,4,5-Tetrahydrodipicolinate. 2,3,4,5-Tetrahydrodipicolinate + NAD+ + H2O <=> (2S,4S)-4-Hydroxy-2,3,4,5-tetrahydrodipicolinate + NADH + H+ (R04198, EC 1.17.1.8). Catalysed by 4-hydroxy-tetrahydrodipicolinate reductase: dapB (QA639_00790). Alternatively: 2,3,4,5-Tetrahydrodipicolinate + NADP+ + H2O <=> (2S,4S)-4-Hydroxy-2,3,4,5-tetrahydrodipicolinate + NADPH + H+ (R04199, EC 1.17.1.8). Catalysed by 4-hydroxy-tetrahydrodipicolinate reductase: dapB.
5) 2,3,4,5-Tetrahydrodipicolinate <=> LL-2,6-Diaminoheptanedioate. Reaction R07613. No gene is listed for this step.
6) LL-2,6-Diaminoheptanedioate <=> meso-2,6-Diaminoheptanedioate (R02735, EC 5.1.1.7). Catalysed by diaminopimelate epimerase: dapF (QA639_01985).
7) meso-2,6-Diaminoheptanedioate <=> L-Lysine. meso-2,6-Diaminoheptanedioate <=> L-Lysine + CO2 (R00451, EC 4.1.1.20). Catalysed by diaminopimelate decarboxylase: lysA (QA639_05355).

## Reaction sequence 17 (genes listed for only part of it)
1) L-Glutamyl-tRNA(Glu) <=> (S)-4-Amino-5-oxopentanoate. Reaction R04109. No gene is listed for this step.
2) (S)-4-Amino-5-oxopentanoate <=> 5-Aminolevulinate. Reaction R02272 (QA639_17300, QA639_31550), as in step 3 of reaction sequence 13.
3) 5-Aminolevulinate <=> Porphobilinogen. Reaction R00036 (hemB), as in step 4 of reaction sequence 13.
4) Porphobilinogen <=> Hydroxymethylbilane. Reaction R00084 (hemC), as in step 5 of reaction sequence 13.
5) Hydroxymethylbilane <=> Uroporphyrinogen III. Reaction R03165 (QA639_01415, QA639_29355), as in step 6 of reaction sequence 13.
6) Uroporphyrinogen III <=> Precorrin 2. 2 S-Adenosyl-L-methionine + Uroporphyrinogen III <=> 2 S-Adenosyl-L-homocysteine + Precorrin 2 (R03194, EC 2.1.1.107). Catalysed by uroporphyrin-III C-methyltransferase / precorrin-2 dehydrogenase / sirohydrochlorin ferrochelatase: cysG (QA639_38290); uroporphyrin-III C-methyltransferase: cobA (QA639_16970).

This pathway is Biosynthesis of secondary metabolites - Bradyrhizobium pachyrhizi.
KEGG pathway bpah01110
Class: Pathway map
